Reactions with no subsystem in Clostridium sp BNL1100
Subsystem of AGORA2 Clostridium sp BNL1100, a genome-scale metabolic model of Clostridium sp BNL1100, version 2.01. It holds 9 reactions and 13 genes.

1. ATP synthase (four protons for one ATP), EC 3.6.3.14
   ADP [cytosol] + 4 H+ [extracellular space] + phosphate [cytosol] -> ATP [cytosol] + H2O [cytosol] + 3 H+ [cytosol]
   Genes: unknown gene and CLO1100_RS01430 and CLO1100_RS01425 and CLO1100_RS01440 and unknown gene and CLO1100_RS01435 and unknown gene and CLO1100_RS01420 and unknown gene
   MetaNetX MNXR81785

2. cytochrome oxidase bd (ubiquinol-8: 2 protons), EC 1.10.3.14
   2 H+ [cytosol] + 0.5 O2 [cytosol] + Ubiquinol-8 [cytosol] -> H2O [cytosol] + 2 H+ [extracellular space] + Ubiquinone-8 [cytosol]
   Genes: unknown genes and CLO1100_RS00975 and unknown genes
   MetaNetX MNXR55178

3. hydrogenase (ubiquinone-8: 2 protons), EC 1.12.99.6
   Hydrogen [cytosol] + 2 H+ [cytosol] + Ubiquinone-8 [cytosol] -> 2 H+ [extracellular space] + Ubiquinol-8 [cytosol]
   Genes: unknown genes and CLO1100_RS09645 and unknown genes and CLO1100_RS09630 and unknown genes
   MetaNetX MNXR69266

4. NADH dehydrogenase (menaquinone-8 & 0 protons), EC 1.6.5.3
   H+ + Menaquinone 8 + NADH -> Menaquinol 8 + NAD+  (cytosol)
   Genes: CLO1100_RS16865 or CLO1100_RS08980 or CLO1100_RS16440
   MetaNetX MNXR83428

5. NADH dehydrogenase (ubiquinone-8 ), EC 1.6.5.3
   H+ + NADH + Ubiquinone-8 -> NAD+ + Ubiquinol-8  (cytosol)
   Genes: CLO1100_RS08980 or CLO1100_RS16865 or CLO1100_RS16440
   MetaNetX MNXR83430

6. NADH dehydrogenase (demethylmenaquinone-8 & 0 protons), EC 1.6.5.3
   2-Demethylmenaquinone 8 + H+ + NADH -> 2-Demethylmenaquinol 8 + NAD+  (cytosol)
   Genes: CLO1100_RS08980 or CLO1100_RS16865 or CLO1100_RS16440
   MetaNetX MNXR26765

7. nitrite Reductase (NADH), EC 1.7.1.15
   5 H+ + 3 NADH + Nitrite -> 2 H2O + 3 NAD+ + Ammonium  (cytosol)
   Genes: CLO1100_RS03865 or CLO1100_RS03870
   MetaNetX MNXR83471

8. Nitrite reductase (NADP), EC 1.7.1.4
   5 H+ + 3 NADPH + Nitrite -> 2 H2O + 3 NADP+ + Ammonium  (cytosol)
   Genes: CLO1100_RS03865 or CLO1100_RS03870
   MetaNetX MNXR83472

9. bio1
   0.0030965 10-Formyltetrahydrofolate + 0.0030965 2-Demethylmenaquinone 8 + 0.0030965 5-Methyltetrahydrofolate + 0.0030965 acyl carrier protein + 0.025011 Peptidoglycan polymer (n subunits) + 0.0030965 Adenosylcobalamin + 0.42793 L-alanine + 0.0030965 S-Adenosyl-L-methionine + 0.2467 L-arginine + 0.20083 L-asparagine + 0.20083 L-aspartate + 40.1102 ATP + 0.0030965 calcium(2+) + 0.0030965 Chloride + 0.010648 cardiolipin (tetraoctadecanoyl, n-C18:0) + 0.010648 cardiolipin (14-methyl-hexadecanoyl, anteiso-C17) + 0.010648 cardiolipin (15-methyl-hexadecanoyl, iso-C17) + 0.0030965 CoA + 0.0030965 Co2+ + 0.084104 CTP + 0.0030965 Cu2+ + 0.076147 L-cysteine + 0.020093 dATP + 0.011953 dCTP + 0.011953 dGTP + DNA replication + 0.020093 dTTP + 0.0030965 FAD + 0.0030965 Fe2+ + 0.0030965 Fe3+ + 0.21909 L-glutamine + 0.21909 L-glutamate + 0.50987 Glycine + 0.001806 glycerol teichoic acid (n=45), linked, unsubstituted + 0.001806 glycerol teichoic acid (n=45), linked, D-ala substituted + 0.001806 glycerol teichoic acid (n=45), linked, glucose substituted + 0.0030965 Reduced glutathione + 0.13541 GTP + 35.5403 H2O + 0.079264 L-histidine + 0.2418 L-isoleucine + 0.0030965 potassium + 0.37539 L-leucine + 0.28544 L-lysine + 0.1278 L-methionine + 0.0030965 magnesium + 0.0030965 Mn2+ + 0.0030965 Menaquinone 8 + 0.0030965 NAD+ + 0.0030965 NADP+ + 0.010648 phosphatidylethanolamine (dioctadecanoyl, n-C18:0) + 0.010648 Phosphatidylethanolamine (14-methyl-hexadecanoyl, anteiso-C17) + 0.010648 Phosphatidylethanolamine (15-methyl-hexadecanoyl, iso-C17) + 0.010648 Phosphatidylglycerol (dioctadecanoyl, n-C18:0) + 0.010648 Phosphatidylglycerol (14-methyl-hexadecanoyl, anteiso-C17) + 0.010648 Phosphatidylglycerol (15-methyl-hexadecanoyl, iso-C17) + 0.15452 L-phenylalanine + 0.0030965 Protoheme + 0.18435 L-proline + Protein biosynthesis + 0.0030965 Putrescine + 0.0030965 Pyridoxal 5-phosphate + 0.0030965 Ubiquinone-8 + 0.0030965 Riboflavin + RNA transcription + 0.17946 L-serine + 0.0030965 Siroheme + 0.0030965 sulfate + 0.0030965 Spermidine + 0.001885 minor teichoic acid (acetylgalactosamine glucose phosphate, n=30) + 0.0030965 5,6,7,8-Tetrahydrofolate + 0.0030965 Thiamine diphosphate + 0.21107 L-threonine + 0.047202 L-tryptophan + 0.12068 L-tyrosine + 0.025011 Undecaprenyl diphosphate + 0.090832 UTP + 0.35223 L-valine + 0.0030965 Zinc -> 0.025011 Peptidoglycan polymer (n-1 subunits) + 40 ADP + 0.0030965 apoprotein + Produced biomass + 0.0030965 Cobinamide + 0.0030965 5,6-Dimethylbenzimidazole + 40 H+ + 39.9969 phosphate + 0.48461 Diphosphate  (cytosol)